Pichia pastoris genome-scale metabolic model (pkocabas80/iPichia2): Transport, ER
Organism: Komagataella pastoris
39 reactions.

1. Glucose transport into ER
   d-glucose [cytosol] <=> d-glucose [endoplasmic Reticulum]

2. (GlcNAc)2(Man)5(PP-Dol)1 Transport, ER
   (alpha-d-mannosyl)4-beta-d-mannosyl-diacetylchitobiosyldiphosphodolichol [cytosol] <=> (alpha-d-mannosyl)4-beta-d-mannosyl-diacetylchitobiosyldiphosphodolichol [endoplasmic Reticulum]

3. mannose efflux from endoplasmic reticulum
   d-mannose [endoplasmic Reticulum] => d-mannose [cytosol]

4. Sphingosine transport, ER
   sphingosine 1-phosphate [cytosol] <=> sphingosine 1-phosphate [endoplasmic Reticulum]

5. NADH transport into ER
   nadh [cytosol] <=> nadh [endoplasmic Reticulum]

6. NAD transport into ER
   nad+ [cytosol] <=> nad+ [endoplasmic Reticulum]

7. NADPH transport into ER
   nadph [cytosol] <=> nadph [endoplasmic Reticulum]

8. NADP transport into ER
   nadp [cytosol] <=> nadp [endoplasmic Reticulum]

9. D-glucosaminylphosphatidylinositol flipping to ER
   d-glucosaminylphosphatidylinositol [cytosol] => d-glucosaminylphosphatidylinositol [endoplasmic Reticulum]

10. Diacylglycerol transport into ER
   1,2-diacylglycerol, yeast-specific [cytosol] <=> 1,2-diacylglycerol, yeast-specific [endoplasmic Reticulum]

11. Phosphatidylethanolamine transport into ER
   phosphatidylethanolamine, yeast-specific [cytosol] <=> phosphatidylethanolamine, yeast-specific [endoplasmic Reticulum]

12. Phosphatidate transport into ER
   phosphatidate, yeast-specific [cytosol] <=> phosphatidate, yeast-specific [endoplasmic Reticulum]

13. Dolichol transport, ER
   dolichol [cytosol] <=> dolichol [endoplasmic Reticulum]

14. dolichol phosphate endoplasmic reticular transport via proton symport
   h+ [cytosol] + dolichyl phosphate [cytosol] <=> dolichyl phosphate [endoplasmic Reticulum] + h+ [endoplasmic Reticulum]

15. mannan endoplasmic reticulum transport via diffusion
   mannan [cytosol] <=> mannan [endoplasmic Reticulum]

16. Pytosphingosine 1-phosphate transport into ER
   phytosphingosine 1-phosphate [cytosol] => phytosphingosine 1-phosphate [endoplasmic Reticulum]

17. sph1p transport
   sphinganine 1-phosphate [cytosol] => sphinganine 1-phosphate [endoplasmic Reticulum]

18. Ergosterol transport, ER
   ergosterol [endoplasmic Reticulum] <=> ergosterol [cytosol]

19. Ergosta-5,6,22,24,(28)-tetraen-3beta-ol endoplamic reticular transport
   ergosta-5,7,22,24,(28)-tetraen-3beta-ol [cytosol] <=> ergosta-5,7,22,24,(28)-tetraen-3beta-ol [endoplasmic Reticulum]

20. H2O endoplasmic reticulum transport
   h2o [cytosol] <=> h2o [endoplasmic Reticulum]

21. O2  transport, endoplasmic reticulum
   oxygen [cytosol] <=> oxygen [endoplasmic Reticulum]

22. Squalene-2,3-epoxide endoplamic reticular transport
   (s)-2,3-epoxysqualene [endoplasmic Reticulum] <=> (s)-2,3-epoxysqualene [cytosol]

23. squalene endoplamic reticular transport
   squalene [cytosol] <=> squalene [endoplasmic Reticulum]

24. COA transporter, endoplasmic reticulum
   coa [endoplasmic Reticulum] <=> coa [cytosol]

25. Palmitoyl-CoA transport
   palmitoyl-coa [cytosol] <=> palmitoyl-coa [endoplasmic Reticulum]

26. Acetate transport into ER
   acetate [endoplasmic Reticulum] <=> acetate [cytosol]

27. phosphate ER transport via symport
   phosphate [endoplasmic Reticulum] + h+ [endoplasmic Reticulum] <=> h+ [cytosol] + phosphate [cytosol]

28. ATP transport into ER via diffusion
   atp [cytosol] <=> atp [endoplasmic Reticulum]

29. ADP transport into ER via diffusion
   adp [cytosol] <=> adp [endoplasmic Reticulum]

30. Phosphatidylinositol transport into ER
   phosphatidyl-1d-myo-inositol, yeast-specific [endoplasmic Reticulum] <=> phosphatidyl-1d-myo-inositol, yeast-specific [cytosol]

31. CDP tranport into peroxisomes via diffusion
   cdp [endoplasmic Reticulum] <=> cdp [cytosol]

32. UDP-D-glucose transport to ER
   udp-glucose [cytosol] <=> udp-glucose [endoplasmic Reticulum]

33. CTP transport into ER via diffusion
   ctp [cytosol] <=> ctp [endoplasmic Reticulum]

34. ADP-ATP ER transport
   atp [cytosol] + adp [endoplasmic Reticulum] <=> adp [cytosol] + atp [endoplasmic Reticulum]

35. GDP-D-Mannose transport into ER
   gdp-d-mannose [cytosol] <=> gdp-d-mannose [endoplasmic Reticulum]

36. h2o2 transport (diffusion)
   h2o2 [endoplasmic Reticulum] <=> h2o2 [cytosol]

37. L-Cystine ER transport
   l-cystine [endoplasmic Reticulum] <=> l-cystine [cytosol]

38. UMP transport
   ump [endoplasmic Reticulum] => ump [cytosol]

39. H+ transport to ER
   h+ [cytosol] <=> h+ [endoplasmic Reticulum]